One subsystem of Core_model_1_0_0_alpha (Subasree514/Flux_Simulations), a genome-scale metabolic model of an organism or community that the file does not name: 3 reactions.

reaction | equation | compartment | EC | gene rule | PMID
PGLYCDEHYDROG-RXN:Phosphoglycerate dehydrogenase | NAD + 3-Phosphoglycerate <=> H+ + NADH + 3-P-HYDROXYPYRUVATE | plastid | 1.1.1.95 | - | -
PSERTRANSAM-RXN:Phosphoserine aminotransferase | L-Glutamate + 3-P-HYDROXYPYRUVATE <=> 3-P-SERINE + 2-KETOGLUTARATE | plastid | 2.6.1.52 | - | -
RXN0-5114:NIL | 3-P-SERINE + H2O => L-Serine + Pi | plastid | 3.1.3.3 | - | -

Subsystem: serinebiosynthesis